MAG9 (Sahak212/metabolic_models): anaerobic energy metabolism (invertebrates, cytosol)
Organism: an organism or community that the file does not name
16 reactions and 6 genes.

- H+ + ADP + Phosphoenolpyruvate → Pyruvate + ATP in the cytosol. ATP:pyruvate 2-O-phosphotransferase (EC 2.7.1.40), encoded by contig_201_pilon_pilon_358197_359945 or contig_422_pilon_pilon_75259_73529.
- 2-Oxoglutarate + L-Aspartate ⇌ L-Glutamate + Oxaloacetate in the cytosol. L-Aspartate:2-oxoglutarate aminotransferase (EC 2.6.1.1), encoded by contig_201_pilon_pilon_842858_841803.
- 2-Oxoglutarate + L-Phenylalanine ⇌ L-Glutamate + Phenylpyruvate in the cytosol. L-Phenylalanine:2-oxoglutarate aminotransferase (EC 2.6.1.57), encoded by contig_201_pilon_pilon_538104_539264 or contig_201_pilon_pilon_842858_841803.
- 2-Oxoglutarate + L-Tyrosine ⇌ L-Glutamate + p-hydroxyphenylpyruvate in the cytosol. L-Tyrosine:2-oxoglutarate aminotransferase (EC 2.6.1.57), encoded by contig_201_pilon_pilon_538104_539264 or contig_201_pilon_pilon_842858_841803.
- 2-Oxoglutarate + L-Cysteine ⇌ L-Glutamate + Mercaptopyruvate in the cytosol. L-Cysteine:2-oxoglutarate aminotransferase (EC 2.6.1.1), encoded by contig_201_pilon_pilon_842858_841803 or contig_64_pilon_pilon_422896_421739.
- 2-Oxoglutarate + L-Cysteate ⇌ L-Glutamate + 3-Sulfopyruvate in the cytosol. L-Cysteate:2-oxoglutarate aminotransferase (EC 2.6.1.1), encoded by contig_201_pilon_pilon_842858_841803.
- 2-Oxoglutarate + 3-Sulfinoalanine ⇌ L-Glutamate + 3-Sulfinopyruvate in the cytosol. 3-Sulfino-L-alanine:2-oxoglutarate aminotransferase (EC 2.6.1.1), encoded by contig_201_pilon_pilon_842858_841803.
- 2-Oxoglutarate + (2S,4R)-2-amino-4-hydroxypentanedioate ⇌ L-Glutamate + (2R)-2-hydroxy-4-oxopentanedioate in the cytosol. L-erythro-4-Hydroxyglutamate:2-oxoglutarate aminotransferase (EC 2.6.1.1), encoded by contig_201_pilon_pilon_842858_841803.
- L-Alanine ⇌ D-Alanine in the cytosol. alanine racemase (EC 5.1.1.10, 5.1.1.1), encoded by contig_422_pilon_pilon_265314_266420.
- H+ + Phosphoenolpyruvate + GDP → Pyruvate + GTP in the cytosol. GTP:pyruvate 2-O-phosphotransferase (EC 2.7.1.40), encoded by contig_201_pilon_pilon_358197_359945 or contig_422_pilon_pilon_75259_73529.
- H+ + Phosphoenolpyruvate + CDP → Pyruvate + CTP in the cytosol. CTP:pyruvate 2-O-phosphotransferase (EC 2.7.1.40), encoded by contig_201_pilon_pilon_358197_359945 or contig_422_pilon_pilon_75259_73529.
- H+ + UDP + Phosphoenolpyruvate → Pyruvate + UTP in the cytosol. UTP:pyruvate 2-O-phosphotransferase (EC 2.7.1.40), encoded by contig_201_pilon_pilon_358197_359945 or contig_422_pilon_pilon_75259_73529.
- H+ + Phosphoenolpyruvate + IDP → Pyruvate + ITP in the cytosol. ITP:pyruvate 2-O-phosphotransferase (EC 2.7.1.40), encoded by contig_201_pilon_pilon_358197_359945 or contig_422_pilon_pilon_75259_73529.
- H+ + Phosphoenolpyruvate + dADP → Pyruvate + dATP in the cytosol. dATP:pyruvate 2-O-phosphotransferase (EC 2.7.1.40), encoded by contig_201_pilon_pilon_358197_359945 or contig_422_pilon_pilon_75259_73529.
- H+ + Phosphoenolpyruvate + dGDP → Pyruvate + dGTP in the cytosol. dGTP:pyruvate 2-O-phosphotransferase (EC 2.7.1.40), encoded by contig_201_pilon_pilon_358197_359945 or contig_422_pilon_pilon_75259_73529.
- H+ + Phosphoenolpyruvate + NDP → Pyruvate + NTP in the cytosol. NTP:pyruvate O2-phosphotransferase (EC 2.7.1.40), encoded by contig_201_pilon_pilon_358197_359945 or contig_422_pilon_pilon_75259_73529.